Cardiolipin Biosynthesis CL(18:4(6Z,9Z,12Z,15Z)/20:5(5Z,8Z,11Z,14Z,17Z)/18:1(9Z)/18:1(9Z)) (PW304029)

Organism: Mus musculus
Category: Metabolic
Propagated by homology from PW221997

Description:
Cardiolipin (CL) is an important component of the inner mitochondrial membrane where it constitutes about 20% of the total lipid composition. It is essential for the optimal function of numerous enzymes that are involved in mitochondrial energy metabolism (Wikipedia). Cardiolipin biosynthesis occurs mainly in the mitochondria, but there also exists an alternative synthesis route for CDP-diacylglycerol that takes place in the endoplasmic reticulum. This second route may supplement this pathway. All membrane-localized enzymes are coloured dark green in the image. First, dihydroxyacetone phosphate (or glycerone phosphate) from glycolysis is used by the cytosolic enzyme glycerol-3-phosphate dehydrogenase [NAD(+)] to synthesize sn-glycerol 3-phosphate. Second, the mitochondrial outer membrane enzyme glycerol-3-phosphate acyltransferase esterifies an acyl-group to the sn-1 position of sn-glycerol 3-phosphate to form 1-acyl-sn-glycerol 3-phosphate (lysophosphatidic acid or LPA). Third, the enzyme 1-acyl-sn-glycerol-3-phosphate acyltransferase converts LPA into phosphatidic acid (PA or 1,2-diacyl-sn-glycerol 3-phosphate) by esterifying an acyl-group to the sn-2 position of the glycerol backbone. PA is then transferred to the inner mitochondrial membrane to continue cardiolipin synthesis. Fourth, magnesium-dependent phosphatidate cytidylyltransferase catalyzes the conversion of PA into CDP-diacylglycerol. Fifth, CDP-diacylglycerol--glycerol-3-phosphate 3-phosphatidyltransferase synthesizes phosphatidylglycerophosphate (PGP). Sixth, phosphatidylglycerophosphatase and protein-tyrosine phosphatase dephosphorylates PGP to form phosphatidylglycerol (PG). Last, cardiolipin synthase catalyzes the synthesis of cardiolipin by transferring a phosphatidyl group from a second CDP-diacylglycerol to PG. It requires a divalent metal cation cofactor.

Reactions among these elements:
1. Dihydroxyacetone phosphate + NADH => Glycerol 3-phosphate + NAD; catalysed by Glycerol-3-phosphate dehydrogenase [NAD(+)], cytoplasmic (Gpd1)
2. Stearidonoyl-CoA + Glycerol 3-phosphate => Coenzyme A + LysoPA(18:4(6Z,9Z,12Z,15Z)/0:0); catalysed by Glycerol-3-phosphate acyltransferase (Gpam)
3. LysoPA(18:4(6Z,9Z,12Z,15Z)/0:0) + Eicosapentaenoyl-CoA => Coenzyme A + PA(18:4(6Z,9Z,12Z,15Z)/20:5(5Z,8Z,11Z,14Z,17Z)); catalysed by 1-Acyl-sn-glycerol-3-phosphate acyltransferase epsilon

Proteins:
Glycerol-3-phosphate dehydrogenase [NAD(+)], cytoplasmic (Gpd1, P13707); Glycerol-3-phosphate dehydrogenase [NAD(+)], cytoplasmic (Gpd1, Q5DTS5); 1-Acyl-sn-glycerol-3-phosphate acyltransferase epsilon (Agpat5, Q9D1E8); 1-acyl-sn-glycerol-3-phosphate acyltransferase epsilon (Agpat5, Q8CGN6); Phosphatidate cytidylyltransferase 2 (Cds2, Q99L43); Phosphatidate cytidylyltransferase 2 (Cds2, Q6NSU1); CDP-diacylglycerol--glycerol-3-phosphate 3-phosphatidyltransferase, mitochondrial (Pgs1, Q8BHF7); CDP-diacylglycerol--glycerol-3-phosphate 3-phosphatidyltransferase, mitochondrial (Pgs1, Q8R4R7); Phosphatidylglycerophosphatase and protein-tyrosine phosphatase 1 (Ptpmt1, Q66GT5); Phosphatidylglycerophosphatase and protein-tyrosine phosphatase 1 (Ptpmt1, Q9D622); Glycerol-3-phosphate acyltransferase; Cardiolipin synthase

Genes in the diagram:
Gpam, Crls1

Metabolites:
CDP-DG(18:1(9Z)/18:1(9Z)); Coenzyme A; Cytidine monophosphate; Cytidine triphosphate; Dihydroxyacetone phosphate; Eicosapentaenoyl-CoA; Glycerol 3-phosphate; Hydrogen Ion; LysoPA(18:4(6Z,9Z,12Z,15Z)/0:0); NAD; NADH; PA(18:4(6Z,9Z,12Z,15Z)/20:5(5Z,8Z,11Z,14Z,17Z)); PG(16:0/16:0); Phosphate; Pyrophosphate; Stearidonoyl-CoA; Water